Cardiolipin Biosynthesis CL(8:0/a-17:0/19:0/i-20:0) (SMP0365819)

Organism: Homo sapiens
Category: Metabolite Pathway / Metabolic

Summary:
Cardiolipin (CL) is an important component of the inner mitochondrial membrane where it constitutes about 20% of the total lipid composition. It is essential for the optimal function of numerous enzymes that are involved in mitochondrial energy metabolism (Wikipedia). Cardiolipin biosynthesis occurs mainly in the mitochondria, but there also exists an alternative synthesis route for CDP-diacylglycerol that takes place in the endoplasmic reticulum. This second route may supplement this pathway. All membrane-localized enzymes are coloured dark green in the image. First, dihydroxyacetone phosphate (or glycerone phosphate) from glycolysis is used by the cytosolic enzyme glycerol-3-phosphate dehydrogenase [NAD(+)] to synthesize sn-glycerol 3-phosphate. Second, the mitochondrial outer membrane enzyme glycerol-3-phosphate acyltransferase esterifies an acyl-group to the sn-1 position of sn-glycerol 3-phosphate to form 1-acyl-sn-glycerol 3-phosphate (lysophosphatidic acid or LPA). Third, the enzyme 1-acyl-sn-glycerol-3-phosphate acyltransferase converts LPA into phosphatidic acid (PA or 1,2-diacyl-sn-glycerol 3-phosphate) by esterifying an acyl-group to the sn-2 position of the glycerol backbone. PA is then transferred to the inner mitochondrial membrane to continue cardiolipin synthesis. Fourth, magnesium-dependent phosphatidate cytidylyltransferase catalyzes the conversion of PA into CDP-diacylglycerol. Fifth, CDP-diacylglycerol--glycerol-3-phosphate 3-phosphatidyltransferase synthesizes phosphatidylglycerophosphate (PGP). Sixth, phosphatidylglycerophosphatase and protein-tyrosine phosphatase dephosphorylates PGP to form phosphatidylglycerol (PG). Last, cardiolipin synthase catalyzes the synthesis of cardiolipin by transferring a phosphatidyl group from a second CDP-diacylglycerol to PG. It requires a divalent metal cation cofactor.

Reactions among these elements:
1. Dihydroxyacetone phosphate + NADH => Glycerol 3-phosphate + NAD; enzyme: Glycerol-3-phosphate dehydrogenase [NAD(+)], cytoplasmic (GPD1)
2. Octanoyl-CoA + Glycerol 3-phosphate => Coenzyme A + LysoPA(8:0/0:0); enzyme: Glycerol-3-phosphate acyltransferase (GPAM)
3. LysoPA(8:0/0:0) + Anteisoheptadecanoyl-CoA => Coenzyme A + PA(8:0/a-17:0); enzyme: 1-Acyl-sn-glycerol-3-phosphate acyltransferase epsilon

Proteins:
Glycerol-3-phosphate dehydrogenase [NAD(+)], cytoplasmic (GPD1, P21695); 1-Acyl-sn-glycerol-3-phosphate acyltransferase epsilon (AGPAT5, Q9NUQ2); Phosphatidate cytidylyltransferase 2 (CDS2, O95674); CDP-diacylglycerol--glycerol-3-phosphate 3-phosphatidyltransferase, mitochondrial (PGS1, Q32NB8); Phosphatidylglycerophosphatase and protein-tyrosine phosphatase 1 (PTPMT1, Q8WUK0); Cardiolipin synthase (CRLS1, Q9UJA2); Glycerol-3-phosphate acyltransferase

Genes in the diagram:
GPAM

Metabolites:
Anteisoheptadecanoyl-CoA; Coenzyme A; Cytidine monophosphate; Cytidine triphosphate; Dihydroxyacetone phosphate; Glycerol 3-phosphate; Hydrogen Ion; LysoPA(8:0/0:0); NAD; NADH; Octanoyl-CoA; PA(8:0/a-17:0); PG(16:0/16:0); Phosphate; Pyrophosphate; Water

References:
PMID 16678169, PMID 21173190, PMID 22409430, PMID 16460752, PMID 24549054, PMID 7772607, PMID 14702039, PMID 17974005